pyruvate fermentation to acetate II in an organism or community that the file does not name
Subsystem of GCA_900200035.1 (dienerlab/2026_strain_course), a genome-scale metabolic model of an organism or community that the file does not name. It holds 4 reactions and 11 genes.

reaction | equation | compartment | EC | gene rule | PMID
rxn00154_c0: pyruvate:NAD+ 2-oxidoreductase (CoA-acetylating) | Pyruvate + NAD + CoA → CO2 + NADH + Acetyl-CoA | cytosol | 1.2.1.104 | FZTC01000014_1_270 and FZTC01000019_1_314 and FZTC01000019_1_315 | -
rxn00173_c0: acetyl-CoA:phosphate acetyltransferase | Phosphate + Acetyl-CoA ⇌ CoA + Acetylphosphate | cytosol | 2.3.1.8 | FZTC01000022_1_215 or FZTC01000022_1_320 or FZTC01000023_1_31 | -
rxn00225_c0: ATP:acetate phosphotransferase | ATP + Acetate ⇌ ADP + Acetylphosphate | cytosol | 2.7.2.1 | FZTC01000020_1_153 or FZTC01000022_1_214 or FZTC01000022_1_322 or FZTC01000022_1_323 or FZTC01000023_1_41 | -
rxn00985_c0: ATP:propanoate phosphotransferase | ATP + Propionate ⇌ ADP + Propionyl phosphate | cytosol | 2.7.2.15, 2.7.2.1 | FZTC01000020_1_153 or FZTC01000022_1_214 or FZTC01000022_1_322 or FZTC01000022_1_323 or FZTC01000023_1_41 | -

Genes: FZTC01000014_1_270, FZTC01000019_1_314, FZTC01000019_1_315, FZTC01000022_1_215, FZTC01000022_1_320, FZTC01000023_1_31, FZTC01000020_1_153, FZTC01000022_1_214, FZTC01000022_1_322, FZTC01000022_1_323, FZTC01000023_1_41